1189613.3 (emmamglass/ProbioticsAndWomensHealth): D-Arginine and D-ornithine metabolism
Organism: Staphylococcus massiliensis CCUG 55927
3 reactions and 2 genes.
The model file names no subsystems; reactions are grouped by the subsystem or pathway that their identifiers have in BiGG, VMH, KEGG or MetaCyc, so a group may be only a fragment of its pathway.
The model names genes by KEGG entries, such as scar:DWB96_05640. These are probably homologs, not this organism's own genes.

reaction | equation | compartment | EC | gene rule | PMID
D-Arginine:2-oxoglutarate aminotransferase | D-Arginine + 2-Oxo acid ⇌ 2-Oxo-5-guanidinopentanoate + D-Amino acid | cytosol | 2.6.1.21 | scar:DWB96_05640 | -
D-Ornithine:2-oxoglutarate aminotransferase | D-Ornithine + 2-Oxo acid ⇌ 2-Oxo-5-aminovalerate + D-Amino acid | cytosol | 2.6.1.21 | scar:DWB96_05640 | -
Ornithine Racemase | Ornithine ⇌ D-Ornithine | cytosol | 5.1.1.10, 5.1.1.12, 5.1.1.9 | skl:C7J89_05045 | -

Genes: scar:DWB96_05640, skl:C7J89_05045